One subsystem of Cryptococcus_gattii_wm276_gca_000185945.ASM18594v1-O--164.20841096253662 (zoey-rw/soil_microbe_GEMs), a genome-scale metabolic model of Cryptococcus gattii WM276: 4 reactions and 1 gene.
The model file names no subsystems; reactions are grouped by the subsystem or pathway that their identifiers have in BiGG, VMH, KEGG or MetaCyc, so a group may be only a fragment of its pathway.

- 3 NADPH(4-) + nitrite + 5 H+ => 2 H2O + 3 NADP(3-) + ammonium in the cytosol. ammonia:NADP+ oxidoreductase (1.7.1.4), no gene assigned. KEGG R00789.
- CO2 + H2O <=> H+ + hydrogencarbonate in the cytosol. carbonate hydro-lyase (carbon-dioxide-forming) (4.2.1.1), encoded by ADV21622. KEGG R10092.
- CO2 + H2O <=> H+ + hydrogencarbonate in the mitochondrion. carbonate hydro-lyase (carbon-dioxide-forming) (4.2.1.1), encoded by ADV21622. KEGG R10092.
- CO2 + H2O <=> H+ + hydrogencarbonate in the nucleus. carbonate hydro-lyase (carbon-dioxide-forming) (4.2.1.1), encoded by ADV21622. KEGG R10092.

Subsystem: Nitrogen metabolism